34062.31 (emmamglass/Bacterial_Pathogens_GENRE_Database): Aminoacyl-tRNA biosynthesis
Organism: Faucicola osloensis
19 reactions and 24 genes.
The model file names no subsystems; reactions are grouped by the subsystem or pathway that their identifiers have in BiGG, VMH, KEGG or MetaCyc, so a group may be only a fragment of its pathway.
The model names genes by KEGG entries, such as mos:AXE82_10120. These are probably homologs, not this organism's own genes.

reaction | equation | compartment | EC | gene rule | PMID
L-Tryptophan -tRNA(Trp) ligase (AMP-forming) | L-Tryptophan + tRNA(Trp) + ATP <=> AMP + L-Tryptophanyl-tRNA(Trp) + PPi + H+ | cytosol | 6.1.1.2 | mos:AXE82_10120 | -
L-Cysteine:tRNA(Cys) ligase (AMP-forming) | tRNA(Cys) + L-Cysteine + ATP <=> L-Cysteinyl-tRNA(Cys) + PPi + AMP + H+ | cytosol | 6.1.1.16 | mos:AXE82_00830 or gdi:GDI2199 | -
Isoleucyl-tRNA synthetase | tRNA(Ile) + ATP + L-Isoleucine <=> L-Isoleucyl-tRNA(Ile) + PPi + AMP + H+ | cytosol | 6.1.1.5 | gxl:H845_2502 or mos:AXE82_03915 | -
Arginyl-tRNA synthetase | L-Arginine + tRNA(Arg) + ATP <=> L-Arginyl-tRNA + PPi + AMP + H+ | cytosol | 6.1.1.19 | mos:AXE82_06705 | -
Aspartyl-tRNA synthetase | tRNA(Asp) + ATP + L-Aspartate <=> L-Aspartyl-tRNA(Asp) + PPi + AMP + H+ | cytosol | 6.1.1.12, 6.1.1.23 | mos:AXE82_00360 | -
Alanine---Trna Ligase | tRNA(Ala) + ATP + L-Alanine <=> L-Alanyl-tRNA + PPi + AMP + H+ | cytosol | 6.1.1.7 | mos:AXE82_02565 | -
L-Threonine:tRNA(Thr) ligase (AMP-forming) | L-Threonine + tRNA(Thr) + ATP <=> L-Threonyl-tRNA(Thr) + PPi + AMP + 2 H+ | cytosol | 6.1.1.3 | mos:AXE82_06480 | -
Glycine:tRNA(Gly) ligase (AMP-forming) | tRNA(Gly) + ATP + Glycine <=> Glycyl-tRNA(Gly) + PPi + AMP + H+ | cytosol | 6.1.1.14 | mos:AXE82_05445 | -
L-Lysine:tRNALys ligase (AMP-forming) | tRNA(Lys) + ATP + L-Lysine <=> L-Lysyl-tRNA + PPi + AMP | cytosol | 6.1.1.6 | mls:MSLAZ_1318 or mos:AXE82_02780 | -
L-Proline:tRNA(Pro) ligase (AMP-forming) | tRNA(Pro) + ATP + L-Proline <=> L-Prolyl-tRNA(Pro) + PPi + AMP + 2 H+ | cytosol | 6.1.1.15 | ttf:THTE_2449 or arh:AHiyo8_14170 | -
L-Valine:tRNAVal ligase (AMP-forming) | tRNA(Val) + ATP + L-Valine <=> L-Valyl-tRNA(Val) + PPi + AMP + H+ | cytosol | 6.1.1.9 | mos:AXE82_08760 | -
L-Leucine:tRNA(Leu) ligase (AMP-forming) | tRNA(Leu) + ATP + L-Leucine <=> PPi + AMP + H+ + L-Leucyl-tRNA | cytosol | 6.1.1.4 | mos:AXE82_03235 | -
Histidyl-tRNA synthetase | tRNA(His) + ATP + L-Histidine <=> L-Histidyl-tRNA(His) + PPi + AMP + H+ | cytosol | 6.1.1.21 | mos:AXE82_01830 | -
L-Methionine:tRNAMet ligase (AMP-forming) | tRNA(Met) + ATP + L-Methionine <=> PPi + AMP + H+ + L-Methionyl-tRNA | cytosol | 6.1.1.10 | mos:AXE82_10400 | -
L-Serine:tRNA(Ser) ligase (AMP-forming) | tRNA(Ser) + ATP + L-Serine <=> L-Seryl-tRNA(Ser) + PPi + AMP + 2 H+ | cytosol | 6.1.1.11 | mos:AXE82_02445 | -
L-Tyrosine:tRNA(Tyr) ligase (AMP-forming) | tRNA(Tyr) + ATP + L-Tyrosine <=> L-Tyrosyl-tRNA(Tyr) + PPi + AMP + H+ | cytosol | 6.1.1.1 | mbc:MYB_02065 | -
Glu-Trna(Gln):L-Glutamine Amido-Ligase(Adp-Forming) | Glu-tRNA(Gln) + H2O + ATP + L-Glutamine <=> Gln-tRNA(Gln) + ADP + Phosphate + L-Glutamate + H+ | cytosol | 6.3.5.7 | mos:AXE82_04545 or mos:AXE82_04535 or mos:AXE82_04540 | -
Asp-tRNA(Asn):L-glutamine amido-ligase (ADP-forming) | Asn-tRNA(Asn) + ADP + Phosphate + L-Glutamate + 2 H+ <=> Asp-tRNA(Asn) + H2O + ATP + L-Glutamine | cytosol | 6.3.5.6 | mos:AXE82_04545 or mos:AXE82_04535 or mos:AXE82_04540 | -
L-Glutamine:tRNA(Gln) ligase (AMP-forming) | tRNA(Gln) + ATP + L-Glutamine <=> Gln-tRNA(Gln) + PPi + AMP + H+ | cytosol | 6.1.1.18 | mos:AXE82_00985 | -

Genes: mos:AXE82_10120, mos:AXE82_00830, gdi:GDI2199, mos:AXE82_04545, mos:AXE82_04535, mos:AXE82_04540, gxl:H845_2502, mos:AXE82_03915, mos:AXE82_06705, mos:AXE82_00360, mos:AXE82_02565, mos:AXE82_06480, mos:AXE82_05445, mls:MSLAZ_1318, mos:AXE82_02780, ttf:THTE_2449, arh:AHiyo8_14170, mos:AXE82_08760, mos:AXE82_03235, mos:AXE82_01830, mos:AXE82_00985, mos:AXE82_10400, mos:AXE82_02445, mbc:MYB_02065